One subsystem of AGORA2 Escherichia coli KTE84, a genome-scale metabolic model of Escherichia coli KTE84, version 2.01: 1145 reactions (part 4 of 5).

685. Ketoprofen Glucuronide diffusion extracellular to periplasm
   Ketoprofen Glucuronide [extracellular space] <=> Ketoprofen Glucuronide [periplasm]

686. Glucuronate transport in via proton symport Ketoprofen Glucuronide, periplasmatic
   H+ [periplasm] + Ketoprofen Glucuronide [periplasm] => H+ [cytosol] + Ketoprofen Glucuronide [cytosol]

687. beta-glucuronidase reaction product export Ketoprofen (2-(3-Benzoylphenyl)Propionic Acid), periplasmatic
   Ketoprofen (2-(3-Benzoylphenyl)Propionic Acid) [cytosol] => Ketoprofen (2-(3-Benzoylphenyl)Propionic Acid) [periplasm]

688. Ketoprofen (2-(3-Benzoylphenyl)Propionic Acid) diffusion extracellular to periplasm
   Ketoprofen (2-(3-Benzoylphenyl)Propionic Acid) [extracellular space] <=> Ketoprofen (2-(3-Benzoylphenyl)Propionic Acid) [periplasm]

689. potassium diffusion extracellular to periplasm
   potassium [extracellular space] <=> potassium [periplasm]

690. potassium transport via uniport reversible (facilitated diffusion), periplasmatic
   potassium [periplasm] <=> potassium [cytosol]

691. potassium proton antiporter irreversible, periplasmatic
   H+ [periplasm] + potassium [cytosol] => H+ [cytosol] + potassium [periplasm]

692. Lactulose diffusion extracellular to periplasm
   Lactulose [extracellular space] <=> Lactulose [periplasm]

693. Lactulose transport via proton symport, periplasmatic
   H+ [periplasm] + Lactulose [periplasm] <=> H+ [cytosol] + Lactulose [cytosol]

694. D-lactate diffusion extracellular to periplasm
   D-lactate [extracellular space] <=> D-lactate [periplasm]

695. D-Lactate Transport via Proton Symport, periplasmatic
   H+ [periplasm] + D-lactate [periplasm] <=> H+ [cytosol] + D-lactate [cytosol]

696. L-lactate diffusion extracellular to periplasm
   L-lactate [extracellular space] <=> L-lactate [periplasm]

697. L-Lactate Reversible Transport via Proton Symport, periplasmatic
   H+ [periplasm] + L-lactate [periplasm] <=> H+ [cytosol] + L-lactate [cytosol]

698. Lactose diffusion extracellular to periplasm
   Lactose [extracellular space] <=> Lactose [periplasm]

699. lactose transport via ABC system (import), periplasmatic
   ATP [cytosol] + H2O [cytosol] + Lactose [periplasm] => ADP [cytosol] + H+ [cytosol] + Lactose [cytosol] + phosphate [cytosol]

700. Lactose transport via proton symport, periplasmatic
   H+ [periplasm] + Lactose [periplasm] <=> H+ [cytosol] + Lactose [cytosol]

701. L-cysteate(1-) diffusion extracellular to periplasm
   L-cysteate(1-) [extracellular space] <=> L-cysteate(1-) [periplasm]

702. L-cysteate transport via ABC system, periplasmatic
   L-cysteate(1-) [periplasm] + ATP [cytosol] + H2O [cytosol] => L-cysteate(1-) [cytosol] + ADP [cytosol] + H+ [cytosol] + phosphate [cytosol]

703. L-leucine diffusion extracellular to periplasm
   L-leucine [extracellular space] <=> L-leucine [periplasm]

704. L-leucine transport via ABC system, periplasmatic
   ATP [cytosol] + H2O [cytosol] + L-leucine [periplasm] => ADP [cytosol] + H+ [cytosol] + L-leucine [cytosol] + phosphate [cytosol]

705. L-leucine reversible transport via proton symport, periplasmatic
   H+ [periplasm] + L-leucine [periplasm] <=> H+ [cytosol] + L-leucine [cytosol]

706. beta-glucuronidase reaction product export Losartan-E3174/ losartan-M6, periplasmatic
   Losartan-E3174/ losartan-M6 [cytosol] => Losartan-E3174/ losartan-M6 [periplasm]

707. Losartan-E3174/ losartan-M6 diffusion extracellular to periplasm
   Losartan-E3174/ losartan-M6 [extracellular space] <=> Losartan-E3174/ losartan-M6 [periplasm]

708. Losartan-N1-glucuronide diffusion extracellular to periplasm
   Losartan-N1-glucuronide [extracellular space] <=> Losartan-N1-glucuronide [periplasm]

709. Glucuronate transport in via proton symport Losartan-N1-glucuronide, periplasmatic
   H+ [periplasm] + Losartan-N1-glucuronide [periplasm] => H+ [cytosol] + Losartan-N1-glucuronide [cytosol]

710. Losartan-M4 (glucuronide derivative) diffusion extracellular to periplasm
   Losartan-M4 (glucuronide derivative) [extracellular space] <=> Losartan-M4 (glucuronide derivative) [periplasm]

711. Glucuronate transport in via proton symport Losartan-M4 (glucuronide derivative), periplasmatic
   H+ [periplasm] + Losartan-M4 (glucuronide derivative) [periplasm] => H+ [cytosol] + Losartan-M4 (glucuronide derivative) [cytosol]

712. Losartan-N2-glucuronide / Losartan-M7 diffusion extracellular to periplasm
   Losartan-N2-glucuronide / Losartan-M7 [extracellular space] <=> Losartan-N2-glucuronide / Losartan-M7 [periplasm]

713. Glucuronate transport in via proton symport Losartan-N2-glucuronide / Losartan-M7, periplasmatic
   H+ [periplasm] + Losartan-N2-glucuronide / Losartan-M7 [periplasm] => H+ [cytosol] + Losartan-N2-glucuronide / Losartan-M7 [cytosol]

714. beta-glucuronidase reaction product export Losartan, periplasmatic
   Losartan [cytosol] => Losartan [periplasm]

715. Losartan diffusion extracellular to periplasm
   Losartan [extracellular space] <=> Losartan [periplasm]

716. Glycodeoxycholic Acid diffusion extracellular to periplasm
   Glycodeoxycholic Acid [extracellular space] <=> Glycodeoxycholic Acid [periplasm]

717. Maltohexaose diffusion extracellular to periplasm
   Maltohexaose [extracellular space] <=> Maltohexaose [periplasm]

718. maltohexaose transport via ABC system, periplasmatic
   ATP [cytosol] + H2O [cytosol] + Maltohexaose [periplasm] => ADP [cytosol] + H+ [cytosol] + Maltohexaose [cytosol] + phosphate [cytosol]

719. maltotriose diffusion extracellular to periplasm
   maltotriose [extracellular space] <=> maltotriose [periplasm]

720. Maltotriose transport via ABC system, periplasmatic, EC 3.6.3
   ATP [cytosol] + H2O [cytosol] + maltotriose [periplasm] => ADP [cytosol] + H+ [cytosol] + maltotriose [cytosol] + phosphate [cytosol]

721. Maltose diffusion extracellular to periplasm
   Maltose [extracellular space] <=> Maltose [periplasm]

722. maltose transport via ABC system, periplasmatic, EC 3.6.3.19
   ATP [cytosol] + H2O [cytosol] + Maltose [periplasm] => ADP [cytosol] + H+ [cytosol] + Maltose [cytosol] + phosphate [cytosol]

723. maltose transport via PEP:Pyr PTS, periplasmatic
   Maltose [periplasm] + Phosphoenolpyruvate [cytosol] => Maltose 6-phosphate [cytosol] + Pyruvate [cytosol]

724. (S)-malate(2-) diffusion extracellular to periplasm
   L-malate [extracellular space] <=> L-malate [periplasm]

725. Malate transport via proton symport (2 H), periplasmatic
   2 H+ [periplasm] + L-malate [periplasm] => 2 H+ [cytosol] + L-malate [cytosol]

726. L-malate reversible transport via proton symport, periplasmatic
   H+ [periplasm] + L-malate [periplasm] <=> H+ [cytosol] + L-malate [cytosol]

727. D-Mannose 6-phosphate diffusion extracellular to periplasm
   D-Mannose 6-phosphate [extracellular space] <=> D-Mannose 6-phosphate [periplasm]

728. Mannose-6-phosphate transport via phosphate antiport, periplasmatic
   D-Mannose 6-phosphate [periplasm] + 2 phosphate [cytosol] => D-Mannose 6-phosphate [cytosol] + 2 phosphate [periplasm]

729. D-Mannose diffusion extracellular to periplasm
   D-Mannose [extracellular space] <=> D-Mannose [periplasm]

730. mannose transport via ABC transporter, periplasmatic
   ATP [cytosol] + H2O [cytosol] + D-Mannose [periplasm] => ADP [cytosol] + H+ [cytosol] + D-Mannose [cytosol] + phosphate [cytosol]

731. D-mannose transport via PEP:Pyr PTS, periplasmatic
   D-Mannose [periplasm] + Phosphoenolpyruvate [cytosol] => D-Mannose 6-phosphate [cytosol] + Pyruvate [cytosol]

732. Midazolam-Glucuronide diffusion extracellular to periplasm
   Midazolam-Glucuronide [extracellular space] <=> Midazolam-Glucuronide [periplasm]

733. Glucuronate transport in via proton symport Midazolam-glucuronide, periplasmatic
   H+ [periplasm] + Midazolam-Glucuronide [periplasm] => H+ [cytosol] + Midazolam-Glucuronide [cytosol]

734. Midazolam Glucuronide diffusion extracellular to periplasm
   Midazolam Glucuronide [extracellular space] <=> Midazolam Glucuronide [periplasm]

735. Glucuronate transport in via proton symport Midazolam Glucuronide, periplasmatic
   H+ [periplasm] + Midazolam Glucuronide [periplasm] => H+ [cytosol] + Midazolam Glucuronide [cytosol]

736. beta-glucuronidase reaction product export Midazolam, periplasmatic
   Midazolam [cytosol] => Midazolam [periplasm]

737. Midazolam diffusion extracellular to periplasm
   Midazolam [extracellular space] <=> Midazolam [periplasm]

738. methanol diffusion extracellular to periplasm
   methanol [extracellular space] <=> methanol [periplasm]

739. Methanol Diffusion, periplasmatic
   methanol [periplasm] <=> methanol [cytosol]

740. L-methionyl-L-alanine diffusion extracellular to periplasm
   L-methionyl-L-alanine [extracellular space] <=> L-methionyl-L-alanine [periplasm]

741. L-methionyl-L-alanine transport via ABC system, periplasmatic
   ATP [cytosol] + H2O [cytosol] + L-methionyl-L-alanine [periplasm] => ADP [cytosol] + H+ [cytosol] + L-methionyl-L-alanine [cytosol] + phosphate [cytosol]

742. L-methionine-R-sulfoxide diffusion extracellular to periplasm
   L-methionine-R-sulfoxide [extracellular space] <=> L-methionine-R-sulfoxide [periplasm]

743. L-methionine R-oxide transport via ABC system, periplasmatic
   ATP [cytosol] + H2O [cytosol] + L-methionine-R-sulfoxide [periplasm] => ADP [cytosol] + H+ [cytosol] + L-methionine-R-sulfoxide [cytosol] + phosphate [cytosol]

744. L-Methionine Sulfoxide diffusion extracellular to periplasm
   L-Methionine Sulfoxide [extracellular space] <=> L-Methionine Sulfoxide [periplasm]

745. L-methionine S-oxide transport via ABC system, periplasmatic
   ATP [cytosol] + H2O [cytosol] + L-Methionine Sulfoxide [periplasm] => ADP [cytosol] + H+ [cytosol] + L-Methionine Sulfoxide [cytosol] + phosphate [cytosol]

746. D-Methionine diffusion extracellular to periplasm
   D-Methionine [extracellular space] <=> D-Methionine [periplasm]

747. D-methionine transport via ABC system, periplasmatic
   ATP [cytosol] + H2O [cytosol] + D-Methionine [periplasm] => ADP [cytosol] + H+ [cytosol] + D-Methionine [cytosol] + phosphate [cytosol]

748. L-methionine diffusion extracellular to periplasm
   L-methionine [extracellular space] <=> L-methionine [periplasm]

749. L-methionine transport via ABC system, periplasmatic
   ATP [cytosol] + H2O [cytosol] + L-methionine [periplasm] => ADP [cytosol] + H+ [cytosol] + L-methionine [cytosol] + phosphate [cytosol]

750. magnesium diffusion extracellular to periplasm
   magnesium [extracellular space] <=> magnesium [periplasm]

751. magnesium transport via ABC system, periplasmatic
   ATP [cytosol] + H2O [cytosol] + magnesium [periplasm] => ADP [cytosol] + H+ [cytosol] + magnesium [cytosol] + phosphate [cytosol]

752. magnesium transport in/out via permease (no H+), periplasmatic
   magnesium [cytosol] <=> magnesium [periplasm]

753. Misonidazole Glucuronide diffusion extracellular to periplasm
   Misonidazole Glucuronide [extracellular space] <=> Misonidazole Glucuronide [periplasm]

754. Glucuronate transport in via proton symport Misonidazole Glucuronide, periplasmatic
   H+ [periplasm] + Misonidazole Glucuronide [periplasm] => H+ [cytosol] + Misonidazole Glucuronide [cytosol]

755. beta-glucuronidase reaction product export Misonidazole, periplasmatic
   Misonidazole [cytosol] => Misonidazole [periplasm]

756. Misonidazole diffusion extracellular to periplasm
   Misonidazole [extracellular space] <=> Misonidazole [periplasm]

757. Menaquinone Secretion/ Uptake (Menaquinone 8), periplasmatic
   Menaquinone 8 [cytosol] <=> Menaquinone 8 [periplasm]

758. Menaquinone 8 diffusion extracellular to periplasm
   Menaquinone 8 [extracellular space] <=> Menaquinone 8 [periplasm]

759. Mn2+ diffusion extracellular to periplasm
   Mn2+ [extracellular space] <=> Mn2+ [periplasm]

760. manganese transport in via proton symport, periplasmatic
   H+ [periplasm] + Mn2+ [periplasm] => H+ [cytosol] + Mn2+ [cytosol]

761. D-Mannitol diffusion extracellular to periplasm
   D-Mannitol [extracellular space] <=> D-Mannitol [periplasm]

762. mannitol transport via PEP:Pyr PTS, periplasmatic
   D-Mannitol [periplasm] + Phosphoenolpyruvate [cytosol] => D-Mannitol 1-phosphate [cytosol] + Pyruvate [cytosol]

763. 3-(n-Morpholino)Propanesulfonic Acid diffusion extracellular to periplasm
   3-(n-Morpholino)Propanesulfonic Acid [extracellular space] <=> 3-(n-Morpholino)Propanesulfonic Acid [periplasm]

764. MOPS transport via ABC system, periplasmatic
   ATP [cytosol] + H2O [cytosol] + 3-(n-Morpholino)Propanesulfonic Acid [periplasm] => ADP [cytosol] + H+ [cytosol] + 3-(n-Morpholino)Propanesulfonic Acid [cytosol] + phosphate [cytosol]

765. Menaquinone 7 secretion, periplasmatic
   Menaquinone 7 [cytosol] => Menaquinone 7 [periplasm]

766. Menaquinone 7 diffusion extracellular to periplasm
   Menaquinone 7 [extracellular space] <=> Menaquinone 7 [periplasm]

767. Morphine 3-Glucuronide diffusion extracellular to periplasm
   Morphine 3-Glucuronide [extracellular space] <=> Morphine 3-Glucuronide [periplasm]

768. Glucuronate transport in via proton symport Morphine 3-Glucuronide, periplasmatic
   H+ [periplasm] + Morphine 3-Glucuronide [periplasm] => H+ [cytosol] + Morphine 3-Glucuronide [cytosol]

769. Morphine 6-Glucuronide diffusion extracellular to periplasm
   Morphine 6-Glucuronide [extracellular space] <=> Morphine 6-Glucuronide [periplasm]

770. Glucuronate transport in via proton symport Morphine 6-Glucuronide, periplasmatic
   H+ [periplasm] + Morphine 6-Glucuronide [periplasm] => H+ [cytosol] + Morphine 6-Glucuronide [cytosol]

771. beta-glucuronidase reaction product export Morphine, periplasmatic
   Morphine [cytosol] => Morphine [periplasm]

772. Morphine diffusion extracellular to periplasm
   Morphine [extracellular space] <=> Morphine [periplasm]

773. methanesulfonate diffusion extracellular to periplasm
   methanesulfonate [extracellular space] <=> methanesulfonate [periplasm]

774. methanesulfonate transport via ABC system (periplasm), periplasmatic
   ATP [cytosol] + H2O [cytosol] + methanesulfonate [periplasm] => ADP [cytosol] + H+ [cytosol] + methanesulfonate [cytosol] + phosphate [cytosol]

775. Transport of Thf, Extracellular , periplasmatic
   5-Methyltetrahydrofolate [cytosol] => 5-Methyltetrahydrofolate [periplasm]

776. Metronidazole Beta-D-Glucuronide diffusion extracellular to periplasm
   Metronidazole Beta-D-Glucuronide [extracellular space] <=> Metronidazole Beta-D-Glucuronide [periplasm]

777. Glucuronate transport in via proton symport Metronidazole Beta-D-Glucuronide, periplasmatic
   H+ [periplasm] + Metronidazole Beta-D-Glucuronide [periplasm] => H+ [cytosol] + Metronidazole Beta-D-Glucuronide [cytosol]

778. beta-glucuronidase reaction product export Metronidazole, periplasmatic
   Metronidazole [cytosol] => Metronidazole [periplasm]

779. Metronidazole diffusion extracellular to periplasm
   Metronidazole [extracellular space] <=> Metronidazole [periplasm]

780. Sodium diffusion extracellular to periplasm
   Sodium [extracellular space] <=> Sodium [periplasm]

781. Nicotinic acid transport by proton symport reversible, periplasmatic
   H+ [cytosol] + Nicotinate [cytosol] <=> H+ [periplasm] + Nicotinate [periplasm]

782. Nicotinate diffusion extracellular to periplasm
   Nicotinate [extracellular space] <=> Nicotinate [periplasm]

783. Sodium Proton Antiporter (H:Na Is 1:1), periplasmatic
   H+ [periplasm] + Sodium [cytosol] <=> H+ [cytosol] + Sodium [periplasm]

784. Nicotinamide transport by proton symport reversible, periplasmatic
   H+ [cytosol] + Nicotinamide [cytosol] <=> H+ [periplasm] + Nicotinamide [periplasm]

785. Nicotinamide diffusion extracellular to periplasm
   Nicotinamide [extracellular space] <=> Nicotinamide [periplasm]

786. Nitrosochloramphenicol diffusion extracellular to periplasm
   Nitrosochloramphenicol [extracellular space] <=> Nitrosochloramphenicol [periplasm]

787. Nitrosochloramphenicol transport, reversible, hypothetical reaction, periplasmatic
   Nitrosochloramphenicol [periplasm] <=> Nitrosochloramphenicol [cytosol]

788. Transport of Ammonium ion, periplasmatic
   Ammonium [periplasm] <=> Ammonium [cytosol]

789. Ammonium diffusion extracellular to periplasm
   Ammonium [extracellular space] <=> Ammonium [periplasm]

790. NMN diffusion extracellular to periplasm
   NMN [extracellular space] <=> NMN [periplasm]

791. NMN permease, periplasmatic
   NMN [periplasm] => NMN [cytosol]

792. Nitrite diffusion extracellular to periplasm
   Nitrite [extracellular space] <=> Nitrite [periplasm]

793. nitrite transport in via proton symport, irreversible, periplasmatic
   H+ [periplasm] + Nitrite [periplasm] => H+ [cytosol] + Nitrite [cytosol]

794. nitrate transport in via nitrite antiport, periplasmatic
   Nitrite [cytosol] + Nitrate [periplasm] => Nitrite [periplasm] + Nitrate [cytosol]

795. Nitrate diffusion extracellular to periplasm
   Nitrate [extracellular space] <=> Nitrate [periplasm]

796. nitrate transport via ABC system, periplasmatic, EC 3.6.3.26
   ATP [cytosol] + H2O [cytosol] + Nitrate [periplasm] => ADP [cytosol] + H+ [cytosol] + Nitrate [cytosol] + phosphate [cytosol]

797. nitrate transport in via proton symport, periplasmatic
   H+ [periplasm] + Nitrate [periplasm] => H+ [cytosol] + Nitrate [cytosol]

798. Nisoldipine (M5) Glucuronide diffusion extracellular to periplasm
   Nisoldipine (M5) Glucuronide [extracellular space] <=> Nisoldipine (M5) Glucuronide [periplasm]

799. Glucuronate transport in via proton symport Nisoldipine (M5) Glucuronide, periplasmatic
   H+ [periplasm] + Nisoldipine (M5) Glucuronide [periplasm] => H+ [cytosol] + Nisoldipine (M5) Glucuronide [cytosol]

800. beta-glucuronidase reaction product export Nisoldipine (M5), periplasmatic
   Nisoldipine (M5) [cytosol] => Nisoldipine (M5) [periplasm]

801. Nisoldipine (M5) diffusion extracellular to periplasm
   Nisoldipine (M5) [extracellular space] <=> Nisoldipine (M5) [periplasm]

802. Norverapamil Glucuronide diffusion extracellular to periplasm
   Norverapamil Glucuronide [extracellular space] <=> Norverapamil Glucuronide [periplasm]

803. Glucuronate transport in via proton symport Norverapamil Glucuronide, periplasmatic
   H+ [periplasm] + Norverapamil Glucuronide [periplasm] => H+ [cytosol] + Norverapamil Glucuronide [cytosol]

804. Norverapamil diffusion extracellular to periplasm
   Norverapamil [extracellular space] <=> Norverapamil [periplasm]

805. Nitrazepam, Benzalin, Neozepam diffusion extracellular to periplasm
   Nitrazepam, Benzalin, Neozepam [extracellular space] <=> Nitrazepam, Benzalin, Neozepam [periplasm]

806. Nitrazepam transport, reversible, hypothetical reaction, periplasmatic
   Nitrazepam, Benzalin, Neozepam [periplasm] <=> Nitrazepam, Benzalin, Neozepam [cytosol]

807. N-Hydroxylated Phenacetin Glucuronide diffusion extracellular to periplasm
   N-Hydroxylated Phenacetin Glucuronide [extracellular space] <=> N-Hydroxylated Phenacetin Glucuronide [periplasm]

808. Glucuronate transport in via proton symport N-Hydroxylated Phenacetin Glucuronide, periplasmatic
   N-Hydroxylated Phenacetin Glucuronide [periplasm] + H+ [periplasm] => N-Hydroxylated Phenacetin Glucuronide [cytosol] + H+ [cytosol]

809. beta-glucuronidase reaction product export N-Hydroxylated Phenacetin, periplasmatic
   N-Hydroxylated Phenacetin [cytosol] => N-Hydroxylated Phenacetin [periplasm]

810. N-Hydroxylated Phenacetin diffusion extracellular to periplasm
   N-Hydroxylated Phenacetin [extracellular space] <=> N-Hydroxylated Phenacetin [periplasm]

811. O2 transport in via diffusion, periplasmatic
   O2 [periplasm] => O2 [cytosol]

812. O2 diffusion extracellular to periplasm
   O2 [extracellular space] <=> O2 [periplasm]

813. octadecanoate (n-C18:0) diffusion extracellular to periplasm
   octadecanoate (n-C18:0) [extracellular space] <=> octadecanoate (n-C18:0) [periplasm]

814. Octadecanoate transport via proton symport, periplasmatic
   H+ [periplasm] + octadecanoate (n-C18:0) [periplasm] => H+ [cytosol] + octadecanoate (n-C18:0) [cytosol]

815. O-Desmethylepigalantamine Glucuronide diffusion extracellular to periplasm
   O-Desmethylepigalantamine Glucuronide [extracellular space] <=> O-Desmethylepigalantamine Glucuronide [periplasm]

816. Glucuronate transport in via proton symport O-Desmethylepigalantamine Glucuronide, periplasmatic
   H+ [periplasm] + O-Desmethylepigalantamine Glucuronide [periplasm] => H+ [cytosol] + O-Desmethylepigalantamine Glucuronide [cytosol]

817. beta-glucuronidase reaction product export O-Desmethylepigalantamine, periplasmatic
   O-Desmethylepigalantamine [cytosol] => O-Desmethylepigalantamine [periplasm]

818. O-Desmethylepigalantamine diffusion extracellular to periplasm
   O-Desmethylepigalantamine [extracellular space] <=> O-Desmethylepigalantamine [periplasm]

819. O-Desmethylgalantamine Glucuronide diffusion extracellular to periplasm
   O-Desmethylgalantamine Glucuronide [extracellular space] <=> O-Desmethylgalantamine Glucuronide [periplasm]

820. Glucuronate transport in via proton symport O-Desmethylgalantamine Glucuronide, periplasmatic
   H+ [periplasm] + O-Desmethylgalantamine Glucuronide [periplasm] => H+ [cytosol] + O-Desmethylgalantamine Glucuronide [cytosol]

821. beta-glucuronidase reaction product export O-Desmethylgalantamine, periplasmatic
   O-Desmethylgalantamine [cytosol] => O-Desmethylgalantamine [periplasm]

822. O-Desmethylgalantamine diffusion extracellular to periplasm
   O-Desmethylgalantamine [extracellular space] <=> O-Desmethylgalantamine [periplasm]

823. Etravarine Monohydroxylated Glucuronide (M7) diffusion extracellular to periplasm
   Etravarine Monohydroxylated Glucuronide (M7) [extracellular space] <=> Etravarine Monohydroxylated Glucuronide (M7) [periplasm]

824. Glucuronate transport in via proton symport Etravarine Monohydroxylated Glucuronide (M7), periplasmatic
   H+ [periplasm] + Etravarine Monohydroxylated Glucuronide (M7) [periplasm] => H+ [cytosol] + Etravarine Monohydroxylated Glucuronide (M7) [cytosol]

825. beta-glucuronidase reaction product export Etravarine Monohydroxylated (M1  M2  M3), periplasmatic
   Etravarine Monohydroxylated (M1, M2, M3) [cytosol] => Etravarine Monohydroxylated (M1, M2, M3) [periplasm]

826. Etravarine Monohydroxylated (M1, M2, M3) diffusion extracellular to periplasm
   Etravarine Monohydroxylated (M1, M2, M3) [extracellular space] <=> Etravarine Monohydroxylated (M1, M2, M3) [periplasm]

827. Phenobarbital O-Glucuronide diffusion extracellular to periplasm
   Phenobarbital O-Glucuronide [extracellular space] <=> Phenobarbital O-Glucuronide [periplasm]

828. Glucuronate transport in via proton symport Phenobarbital O-Glucuronide, periplasmatic
   H+ [periplasm] + Phenobarbital O-Glucuronide [periplasm] => H+ [cytosol] + Phenobarbital O-Glucuronide [cytosol]

829. beta-glucuronidase reaction product export P-Hydroxyphenobarbital, periplasmatic
   P-Hydroxyphenobarbital [cytosol] => P-Hydroxyphenobarbital [periplasm]

830. P-Hydroxyphenobarbital diffusion extracellular to periplasm
   P-Hydroxyphenobarbital [extracellular space] <=> P-Hydroxyphenobarbital [periplasm]

831. Oxalate secretion by diffusion, periplasmatic
   oxalate(2-) [cytosol] => oxalate(2-) [periplasm]

832. oxalate(2-) diffusion extracellular to periplasm
   oxalate(2-) [extracellular space] <=> oxalate(2-) [periplasm]

833. phenylacetate diffusion extracellular to periplasm
   phenylacetate [extracellular space] <=> phenylacetate [periplasm]

834. phenylacetate transport in via proton symporter, periplasmatic
   H+ [periplasm] + phenylacetate [periplasm] <=> H+ [cytosol] + phenylacetate [cytosol]

835. Lead diffusion extracellular to periplasm
   Lead [extracellular space] <=> Lead [periplasm]

836. Lead (Pb+2) ABC transporter, periplasmatic
   ATP [cytosol] + H2O [cytosol] + Lead [cytosol] => ADP [cytosol] + H+ [cytosol] + Lead [periplasm] + phosphate [cytosol]

837. p-Cresol diffusion extracellular to periplasm
   p-Cresol [extracellular space] <=> p-Cresol [periplasm]

838. p-cresol transport via proton symport, periplasmatic
   H+ [periplasm] + p-Cresol [periplasm] <=> H+ [cytosol] + p-Cresol [cytosol]

839. Protoheme diffusion extracellular to periplasm
   Protoheme [extracellular space] <=> Protoheme [periplasm]

840. Heme transport via ABC system, periplasmatic
   ATP [cytosol] + H2O [cytosol] + Protoheme [periplasm] => ADP [cytosol] + H+ [cytosol] + Protoheme [cytosol] + phosphate [cytosol]

841. L-phenylalanine diffusion extracellular to periplasm
   L-phenylalanine [extracellular space] <=> L-phenylalanine [periplasm]

842. L-phenylalanine transport via proton symport, periplasmatic
   H+ [periplasm] + L-phenylalanine [periplasm] => H+ [cytosol] + L-phenylalanine [cytosol]

843. Transport of L-Phenylalanine  via Diffusion, periplasmatic
   L-phenylalanine [periplasm] <=> L-phenylalanine [cytosol]

844. 3-(3-Hydroxyphenyl)Propionate Glucuronide diffusion extracellular to periplasm
   3-(3-Hydroxyphenyl)Propionate Glucuronide [extracellular space] <=> 3-(3-Hydroxyphenyl)Propionate Glucuronide [periplasm]

845. Glucuronate transport in via proton symport 3-(3-Hydroxyphenyl)Propionate Glucuronide, periplasmatic
   H+ [periplasm] + 3-(3-Hydroxyphenyl)Propionate Glucuronide [periplasm] => H+ [cytosol] + 3-(3-Hydroxyphenyl)Propionate Glucuronide [cytosol]

846. beta-glucuronidase reaction product export 3-(3-hydroxyphenyl)propionate, periplasmatic
   p-hydroxyphenylpropionic acid [cytosol] => p-hydroxyphenylpropionic acid [periplasm]

847. p-hydroxyphenylpropionic acid diffusion extracellular to periplasm
   p-hydroxyphenylpropionic acid [extracellular space] <=> p-hydroxyphenylpropionic acid [periplasm]

848. Phenacetin Glucuronide diffusion extracellular to periplasm
   Phenacetin Glucuronide [extracellular space] <=> Phenacetin Glucuronide [periplasm]

849. Glucuronate transport in via proton symport Phenacetin Glucuronide, periplasmatic
   H+ [periplasm] + Phenacetin Glucuronide [periplasm] => H+ [cytosol] + Phenacetin Glucuronide [cytosol]

850. Pimelate diffusion extracellular to periplasm
   Pimelate [extracellular space] <=> Pimelate [periplasm]

851. pimelate transport via diffusion, reversible, periplasmatic
   Pimelate [periplasm] <=> Pimelate [cytosol]

852. phosphate transport via ABC system, periplasmatic
   ATP [cytosol] + H2O [cytosol] + phosphate [periplasm] => ADP [cytosol] + H+ [cytosol] + 2 phosphate [cytosol]

853. PIt6b irreversible, periplasmatic
   H+ [periplasm] + phosphate [periplasm] => H+ [cytosol] + phosphate [cytosol]

854. PIt7ir, periplasmatic
   3 Sodium [periplasm] + phosphate [periplasm] => 3 Sodium [cytosol] + phosphate [cytosol]

855. hydrogenphosphate diffusion extracellular to periplasm
   phosphate [extracellular space] <=> phosphate [periplasm]

856. (R)-Pantothenate diffusion extracellular to periplasm
   (R)-Pantothenate [extracellular space] <=> (R)-Pantothenate [periplasm]

857. Pantothenate sodium symporter, periplasmatic
   Sodium [periplasm] + (R)-Pantothenate [periplasm] => Sodium [cytosol] + (R)-Pantothenate [cytosol]

858. Propionate transport via proton symport reversible, periplasmatic
   H+ [cytosol] + Propionate [cytosol] <=> H+ [periplasm] + Propionate [periplasm]

859. propionate diffusion extracellular to periplasm
   Propionate [extracellular space] <=> Propionate [periplasm]

860. Diphosphate exporter, periplasmatic
   Diphosphate [cytosol] => Diphosphate [periplasm]

861. Diphosphate diffusion extracellular to periplasm
   Diphosphate [extracellular space] <=> Diphosphate [periplasm]

862. Phenylpropanoate diffusion extracellular to periplasm
   Phenylpropanoate [extracellular space] <=> Phenylpropanoate [periplasm]

863. 3-phenylpropionate transport via proton symport, reversible, periplasmatic
   H+ [periplasm] + Phenylpropanoate [periplasm] <=> H+ [cytosol] + Phenylpropanoate [cytosol]

864. Probenecid Acyl Beta-D-Glucuronide diffusion extracellular to periplasm
   Probenecid Acyl Beta-D-Glucuronide [extracellular space] <=> Probenecid Acyl Beta-D-Glucuronide [periplasm]

865. Glucuronate transport in via proton symport Probenecid Acyl Beta-D-Glucuronide, periplasmatic
   H+ [periplasm] + Probenecid Acyl Beta-D-Glucuronide [periplasm] => H+ [cytosol] + Probenecid Acyl Beta-D-Glucuronide [cytosol]

866. beta-glucuronidase reaction product export Probenecid, periplasmatic
   Probenecid [cytosol] => Probenecid [periplasm]

867. Probenecid diffusion extracellular to periplasm
   Probenecid [extracellular space] <=> Probenecid [periplasm]

868. Prontosil Glucuronide diffusion extracellular to periplasm
   Prontosil Glucuronide [extracellular space] <=> Prontosil Glucuronide [periplasm]

869. Glucuronate transport in via proton symport Prontosil Glucuronide, periplasmatic
   H+ [periplasm] + Prontosil Glucuronide [periplasm] => H+ [cytosol] + Prontosil Glucuronide [cytosol]

870. beta-glucuronidase reaction product export Prontosil, periplasmatic
   Prontosil [cytosol] => Prontosil [periplasm]

871. Prontosil diffusion extracellular to periplasm
   Prontosil [extracellular space] <=> Prontosil [periplasm]

872. Propranolol Glucuronide diffusion extracellular to periplasm
   Propranolol Glucuronide [extracellular space] <=> Propranolol Glucuronide [periplasm]

873. Glucuronate transport in via proton symport Propranolol Glucuronide, periplasmatic
   H+ [periplasm] + Propranolol Glucuronide [periplasm] => H+ [cytosol] + Propranolol Glucuronide [cytosol]

874. beta-glucuronidase reaction product export Propranolol, periplasmatic
   Propranolol [cytosol] => Propranolol [periplasm]

875. Propranolol diffusion extracellular to periplasm
   Propranolol [extracellular space] <=> Propranolol [periplasm]

876. L-proline diffusion extracellular to periplasm
   L-proline [extracellular space] <=> L-proline [periplasm]

877. Transport of Proline via Pat4, periplasmatic
   L-proline [periplasm] <=> L-proline [cytosol]

878. L-proline transport via ABC system, periplasmatic
   ATP [cytosol] + H2O [cytosol] + L-proline [periplasm] => ADP [cytosol] + H+ [cytosol] + phosphate [cytosol] + L-proline [cytosol]

879. L proline transport in via proton symport, periplasmatic
   H+ [periplasm] + L-proline [periplasm] => H+ [cytosol] + L-proline [cytosol]

880. Na+/Proline-L Symporter, periplasmatic
   Sodium [periplasm] + L-proline [periplasm] => Sodium [cytosol] + L-proline [cytosol]

881. Paroxetine Mii Glucuronide diffusion extracellular to periplasm
   Paroxetine Mii Glucuronide [extracellular space] <=> Paroxetine Mii Glucuronide [periplasm]

882. Glucuronate transport in via proton symport Paroxetine Mii Glucuronide, periplasmatic
   H+ [periplasm] + Paroxetine Mii Glucuronide [periplasm] => H+ [cytosol] + Paroxetine Mii Glucuronide [cytosol]

883. beta-glucuronidase reaction product export Paroxetine Mii, periplasmatic
   Paroxetine Mii [cytosol] => Paroxetine Mii [periplasm]

884. Paroxetine Mii diffusion extracellular to periplasm
   Paroxetine Mii [extracellular space] <=> Paroxetine Mii [periplasm]

885. Paroxetine Mi Glucuronide diffusion extracellular to periplasm
   Paroxetine Mi Glucuronide [extracellular space] <=> Paroxetine Mi Glucuronide [periplasm]

886. Glucuronate transport in via proton symport Paroxetine Mi Glucuronide, periplasmatic
   H+ [periplasm] + Paroxetine Mi Glucuronide [periplasm] => H+ [cytosol] + Paroxetine Mi Glucuronide [cytosol]

887. beta-glucuronidase reaction product export Paroxetine Mi, periplasmatic
   Paroxetine Mi [cytosol] => Paroxetine Mi [periplasm]

888. Paroxetine Mi diffusion extracellular to periplasm
   Paroxetine Mi [extracellular space] <=> Paroxetine Mi [periplasm]

889. pitavastatin-glucuronide diffusion extracellular to periplasm
   pitavastatin-glucuronide [extracellular space] <=> pitavastatin-glucuronide [periplasm]

890. Glucuronate transport in via proton symport pitavastatin-glucuronide, periplasmatic
   H+ [periplasm] + pitavastatin-glucuronide [periplasm] => H+ [cytosol] + pitavastatin-glucuronide [cytosol]

891. beta-glucuronidase reaction product export pitavastatin, periplasmatic
   pitavastatin [cytosol] => pitavastatin [periplasm]

892. pitavastatin diffusion extracellular to periplasm
   pitavastatin [extracellular space] <=> pitavastatin [periplasm]

893. pravastatin glucuronide diffusion extracellular to periplasm
   pravastatin glucuronide [extracellular space] <=> pravastatin glucuronide [periplasm]

894. Glucuronate transport in via proton symport pravastatin glucuronide, periplasmatic
   H+ [periplasm] + pravastatin glucuronide [periplasm] => H+ [cytosol] + pravastatin glucuronide [cytosol]

895. beta-glucuronidase reaction product export pravastatin, periplasmatic
   pravastatin [cytosol] => pravastatin [periplasm]

896. pravastatin diffusion extracellular to periplasm
   pravastatin [extracellular space] <=> pravastatin [periplasm]

897. Pyridoxamine diffusion extracellular to periplasm
   Pyridoxamine [extracellular space] <=> Pyridoxamine [periplasm]

898. Pyridoxamine transport via ECF transporter, periplasmatic
   ATP [cytosol] + H2O [cytosol] + Pyridoxamine [periplasm] => ADP [cytosol] + H+ [cytosol] + phosphate [cytosol] + Pyridoxamine [cytosol]

899. Pyridoxine diffusion extracellular to periplasm
   Pyridoxine [extracellular space] <=> Pyridoxine [periplasm]

900. Pyridoxine transport via ECF transporter, periplasmatic
   ATP [cytosol] + H2O [cytosol] + Pyridoxine [periplasm] => ADP [cytosol] + H+ [cytosol] + phosphate [cytosol] + Pyridoxine [cytosol]

901. Pyridoxal diffusion extracellular to periplasm
   Pyridoxal [extracellular space] <=> Pyridoxal [periplasm]

902. Pyridoxal transport via ECF transporter, periplasmatic
   ATP [cytosol] + H2O [cytosol] + Pyridoxal [periplasm] => ADP [cytosol] + H+ [cytosol] + phosphate [cytosol] + Pyridoxal [cytosol]

903. Lactam N-Glucuronide Of R406 diffusion extracellular to periplasm
   Lactam N-Glucuronide Of R406 [extracellular space] <=> Lactam N-Glucuronide Of R406 [periplasm]

904. Glucuronate transport in via proton symport Lactam N-Glucuronide Of R406, periplasmatic
   H+ [periplasm] + Lactam N-Glucuronide Of R406 [periplasm] => H+ [cytosol] + Lactam N-Glucuronide Of R406 [cytosol]

905. beta-glucuronidase reaction product export R406, periplasmatic
   R406 [cytosol] => R406 [periplasm]

906. R406 diffusion extracellular to periplasm
   R406 [extracellular space] <=> R406 [periplasm]

907. Glucuronide R529 diffusion extracellular to periplasm
   Glucuronide R529 [extracellular space] <=> Glucuronide R529 [periplasm]

908. Glucuronate transport in via proton symport Glucuronide R529, periplasmatic
   H+ [periplasm] + Glucuronide R529 [periplasm] => H+ [cytosol] + Glucuronide R529 [cytosol]

909. beta-glucuronidase reaction product export R529, periplasmatic
   R529 [cytosol] => R529 [periplasm]

910. R529 diffusion extracellular to periplasm
   R529 [extracellular space] <=> R529 [periplasm]

911. R788 (Fostamatinib) diffusion extracellular to periplasm
   R788 (Fostamatinib) [extracellular space] <=> R788 (Fostamatinib) [periplasm]

912. regorafenib-N-?î?Ö-glucuronide diffusion extracellular to periplasm
   regorafenib-N-ß-glucuronide [extracellular space] <=> regorafenib-N-ß-glucuronide [periplasm]

913. Glucuronate transport in via proton symport regorafenib-glucuronide, periplasmatic
   H+ [periplasm] + regorafenib-N-ß-glucuronide [periplasm] => H+ [cytosol] + regorafenib-N-ß-glucuronide [cytosol]

914. beta-glucuronidase reaction product export regorafenib, periplasmatic
   Regorafenib [cytosol] => Regorafenib [periplasm]

915. Regorafenib diffusion extracellular to periplasm
   Regorafenib [extracellular space] <=> Regorafenib [periplasm]

916. Repaglinide Acyl-Beta-D-Glucuronide diffusion extracellular to periplasm
   Repaglinide Acyl-Beta-D-Glucuronide [extracellular space] <=> Repaglinide Acyl-Beta-D-Glucuronide [periplasm]

917. Glucuronate transport in via proton symport Repaglinide Acyl-Beta-D-Glucuronide, periplasmatic
   H+ [periplasm] + Repaglinide Acyl-Beta-D-Glucuronide [periplasm] => H+ [cytosol] + Repaglinide Acyl-Beta-D-Glucuronide [cytosol]

918. beta-glucuronidase reaction product export Repaglinide, periplasmatic
   Repaglinide [cytosol] => Repaglinide [periplasm]

919. Repaglinide diffusion extracellular to periplasm
   Repaglinide [extracellular space] <=> Repaglinide [periplasm]

920. Riboflavin diffusion extracellular to periplasm
   Riboflavin [extracellular space] <=> Riboflavin [periplasm]

921. riboflavin transport in via proton symport reversible, periplasmatic
   H+ [periplasm] + Riboflavin [periplasm] <=> H+ [cytosol] + Riboflavin [cytosol]

922. D-ribose diffusion extracellular to periplasm
   D-ribose [extracellular space] <=> D-ribose [periplasm]

923. D-ribose transport via ABC system, periplasmatic, EC 3.6.3.17
   ATP [cytosol] + H2O [cytosol] + D-ribose [periplasm] => ADP [cytosol] + H+ [cytosol] + phosphate [cytosol] + D-ribose [cytosol]

924. D-ribose transport out via ABC system, periplasmatic
   ATP [cytosol] + H2O [cytosol] + D-ribose [cytosol] => ADP [cytosol] + H+ [cytosol] + phosphate [cytosol] + D-ribose [periplasm]

925. L-Rhamnose diffusion extracellular to periplasm
   L-Rhamnose [extracellular space] <=> L-Rhamnose [periplasm]

926. L-rhamnose transport via proton symport, periplasmatic
   H+ [periplasm] + L-Rhamnose [periplasm] <=> H+ [cytosol] + L-Rhamnose [cytosol]

927. SKF 104557 Carbamyl Glucuronide diffusion extracellular to periplasm
   SKF 104557 Carbamyl Glucuronide [extracellular space] <=> SKF 104557 Carbamyl Glucuronide [periplasm]

Subsystem: Transport, periplasmatic